Recon3D (draeger-lab/ModelPolisher): Steroid metabolism
Organism: Homo sapiens
90 reactions and 55 genes.

1. 5Alpha-Dihydrotestosterone Sulfotransferase (5ADTSTSTERONESULT), EC 2.8.2.2
   3'-Phosphoadenylyl Sulfate + 17Beta-Hydroxy-5Alpha-Androstan-3-One → H+ + Adenosine 3,5-Bismonophosphate + 5Alpha-Dihydrotestosterone Sulfate  (cytosol)
   Genes: SULT2A1 or SULT1A3
   Evidence: PMID 1588921, 16399349

2. 11-Beta-Hydroxysteroid Dehydrogenase Type 1 (HSD11B1r), EC 1.1.1.146
   H+ + NADPH + Cortisone ⇌ NADP+ + Cortisol  (endoplasmic reticulum)
   Genes: HSD11B1 or HSD11B1
   Evidence: PMID 11673786, 15466942, 7859916

3. 11-Beta-Hydroxysteroid Dehydrogenase Type 2 (HSD11B2r), EC 1.1.1.27
   H+ + NADH + Cortisone ⇌ NAD+ + Cortisol  (endoplasmic reticulum)
   Genes: HSD11B2
   Evidence: PMID 11673786, 15466942, 7859916

4. Cytochrome P450 11A1, Mitochondrial [Precursor] (P45011A1m), EC 1.14.15.67
   2 Oxygen + H+ + NADPH + Cholesterol → 2 H2O + NADP+ + 4-Methylpentanal + Pregnenolone  (mitochondrion)
   Genes: CYP11A1
   Evidence: PMID 16232916
   Note: reaction sequence mx steps, grouped into single reaction uses adrenal ferredoxin NJ

5. Steroid 11-Beta-Hydroxylase (P45011B11m), EC 1.14.15.4
   11-Deoxycorticosterone + Oxygen + H+ + NADPH → H2O + NADP+ + Corticosterone  (mitochondrion)
   Genes: CYP11B1
   Evidence: PMID 1741400
   Note: Characterization of cyp11b1 activity in transfected cos-7 cells using 11-deoxycorticosterone (DOC) as substrate and corticosterone formation quantifed by HPLC

6. Corticosterone 18-Monooxygenase (HMR_2010), EC 1.14.15.5
   Oxygen + H+ + NADPH + Corticosterone → H2O + NADP+ + 18-Hydroxycorticosterone  (mitochondrion)
   Genes: CYP11B2
   Evidence: PMID 2592361, 2256920

7. Corticosterone 18-Monooxygenase (HMR_2011), EC 1.14.15.5
   Oxygen + H+ + NADPH + 18-Hydroxycorticosterone → 2 H2O + NADP+ + Aldosterone  (mitochondrion)
   Genes: CYP11B2
   Evidence: PMID 2592361, 2256920

8. Steroid 11-Beta-Hydroxylase (P45011B12m), EC 1.14.15.4
   11-Deoxycortisol + Oxygen + H+ + NADPH → H2O + NADP+ + Cortisol  (mitochondrion)
   Genes: CYP11B1
   Evidence: PMID 15755848, 1741400
   Note: both PMID's refer to enzymatic data being characterised in transfected (with human cyp11b1) cos-7 cells for the conversion of  11-deoxycortisol to cortisol

9. Steroid 11-Beta-Hydroxylase (P45011B21m), EC 1.14.15.4
   11-Deoxycorticosterone + 2 Oxygen + H+ + NADPH → 2 H2O + NADP+ + Aldosterone  (mitochondrion)
   Genes: CYP11B2
   Evidence: PMID 1741400
   Note: Characterization of cyp11b1 activity in transfected cos-7 cells using 11-deoxycorticosterone (DOC) as substrate and quantifying aldosterone production by HPLC

10. Steryl-Sulfatase (STS1r), EC 3.1.6.2
   H2O + 3Beta-Hydroxyandrost-5-En-17-One 3-Sulfate → H+ + 3Beta-Hydroxyandrost-5-En-17-One + Sulfate  (endoplasmic reticulum)
   Genes: STS
   Evidence: PMID 2668275, 6957717

11. 3 Beta-Hydroxysteroid Dehydrogenase/Delta 5->4-Isomerase Type I (HSD3B12r), EC 5.3.3.1
   NAD+ + 3Beta-Hydroxyandrost-5-En-17-One → H+ + NADH + Androst-4-Ene-3,17-Dione  (endoplasmic reticulum)
   Genes: HSD3B2
   Evidence: PMID 12832414
   Note: kinetic studies done with recombinant human cDNA transfected into baculovirus

12. 17-Beta-Hydroxysteroid Dehydrogenase (HSD17B2r), EC 1.1.1.62
   H+ + NADH + Androst-4-Ene-3,17-Dione → NAD+ + Testosterone  (endoplasmic reticulum)
   Genes: HSD17B2
   Evidence: PMID 8099587
   Note: microsomal NAD as cofactor HSD type 2 recheck/confirm comparmentalization - type 1: cytosol, types 2,3: microsomes NJ

13. Aromatase (P45019A2r), EC 1.14.14.1
   2 Oxygen + NADPH + Testosterone → 2 H2O + NADP+ + Estradiol + Formate  (endoplasmic reticulum)
   Genes: CYP19A1 or CYP19A1
   Evidence: PMID 2208160
   Note: human aromatase cDNA transfected cell lines used and kinetic properties described with tritiated androstenedione as substrate

14. Cytochrome P450 1B1 (P4501B1r), EC 1.14.14.1
   Oxygen + H+ + NADPH + Estradiol → H2O + NADP+ + 4-Hydroxyestradiol  (endoplasmic reticulum)
   Genes: CYP1B1 or CYP3A4
   Evidence: PMID 15579107, 8910454
   Note: _4 hydroxylation of 17 beta estradiol NJ

15. UDP-Glucuronosyltransferase 1-10 Precursor, Microsomal (UGT1A6r), EC 2.4.1.17
   Estradiol + Uridine-5'-Diphosphate-Glucuronate → 17Beta-Estradiol 3-Glucosiduronic Acid + Uridine Diphosphate  (endoplasmic reticulum)
   Genes: UGT1A10 or UGT1A8
   Evidence: PMID 15117964, 9295054

16. UDP-Glucuronosyltransferase 1-10 Precursor, Microsomal (UGT1A10r), EC 2.4.1.17
   Bilirubin + Uridine-5'-Diphosphate-Glucuronate ⇌ Mono(Glucosyluronic Acid)Bilirubin + Uridine Diphosphate  (endoplasmic reticulum)
   Genes: UGT1A8
   Evidence: PMID 7945246
   Note: bil is taken up by cell - made reversible (actual measurements of deltaG/reversibility not described in literature currently) NJ. rate of estradiol (alpha and beta) glucuronidation by human bilirubin UGT quantified

17. ESTRr
   Oxygen + H+ + NADPH + Estradiol → H2O + NADP+ + Estriol  (endoplasmic reticulum)

18. UDP-Glucuronosyltransferase 1-10 Precursor, Microsomal (UGT1A8r), EC 2.4.1.17
   Estriol + Uridine-5'-Diphosphate-Glucuronate → 16-Glucuronide-Estriol + Uridine Diphosphate  (endoplasmic reticulum)
   Genes: UGT2B4 or UGT1A10 or UGT2B28 or UGT1A8
   Evidence: PMID 11300766, 15117964, 8333863, 9295054

19. Cytochrome P450 P450 3A43 (P4503A43r), EC 1.14.14.1
   Oxygen + H+ + NADPH + Testosterone → H2O + NADP+ + W Hydroxy Testosterone  (endoplasmic reticulum)
   Genes: CYP3A43 or CYP3A43 or CYP3A43
   Evidence: PMID 15579107
   Note: omega hydroxylation of testosterone NJ

20. Cytochrome P450 P450 3A7 (P4503A7r), EC 1.14.14.1
   Oxygen + H+ + NADPH + Testosterone → 6-Beta-Hydroxy Testosterone + H2O + NADP+  (endoplasmic reticulum)
   Genes: CYP3A7
   Evidence: PMID 15579107, 2722762
   Note: _3 beta hydroxylation of testosterone NJ

21. 3-Oxo-5-Alpha-Steroid 4-Dehydrogenase (SR5ARr), EC 1.3.99.5
   H+ + NADPH + Testosterone → 17Beta-Hydroxy-5Alpha-Androstan-3-One + NADP+  (endoplasmic reticulum)
   Genes: SRD5A2 or SRD5A1
   Evidence: PMID 2339109
   Note: there are actually two types, but the difference between them lies in optimal pH function - grouped as one reaction at his point to eliminate redundancy. NADP known to be cofactor NJ. human 5alpha-HSD activity determined in transfected COS cells using C-14 labelled testosterone as substrate

22. UDP-Glucuronosyltransferase 1-10 Precursor, Microsomal (UGT1A9r), EC 2.4.1.17
   17Beta-Hydroxy-5Alpha-Androstan-3-One + Uridine-5'-Diphosphate-Glucuronate → 5Alpha-Dihydrotestosterone Glucuronide + Uridine Diphosphate  (endoplasmic reticulum)
   Genes: UGT2B28
   Evidence: PMID 11300766

23. UDP-Glucuronosyltransferase 1-10 Precursor, Microsomal (UGT1A4r), EC 2.4.1.17
   Testosterone + Uridine-5'-Diphosphate-Glucuronate → Uridine Diphosphate + Testosterone 3-Glucosiduronic Acid  (endoplasmic reticulum)
   Genes: UGT1A10 or UGT2B28 or UGT1A8
   Evidence: PMID 11300766, 15117964, 9295054

24. Aromatase (P45019A1r), EC 1.14.14.1
   2 Oxygen + NADPH + Androst-4-Ene-3,17-Dione → 2 H2O + NADP+ + Estrone + Formate  (endoplasmic reticulum)
   Genes: CYP19A1 or CYP19A1
   Evidence: PMID 16322257
   Note: Kinetic parameters determined for wild type aromatase and allozymes with tritiated androstenedione as substrate

25. Testicular 17-Beta-Hydroxysteroid Dehydrogenase (HSD17B7r), EC 1.1.1.62
   H+ + NADPH + Estrone → NADP+ + Estradiol  (endoplasmic reticulum)
   Genes: HSD17B7
   Evidence: PMID 12732193
   Note: Recombinant cDNA from human granulosa cells were purified and used in an enzyme assay, Km and Kcat values quantified

26. 17-Beta-Hydroxysteroid Dehydrogenase (HSD17B8r), EC 1.1.1.62
   H+ + NADH + Estrone → NAD+ + Estradiol  (endoplasmic reticulum)
   Genes: HSD17B2
   Evidence: PMID 8099587
   Note: microsomal NAD as cofactor HSD type 2 recheck/confirm comparmentalization - type 1: cytosol, types 2,3: microsomes NJ

27. UDP-Glucuronosyltransferase 1-10 Precursor, Microsomal (UGT1A1r), EC 2.4.1.17
   Estrone + Uridine-5'-Diphosphate-Glucuronate → Estrone 3-Glucosiduronic Acid + Uridine Diphosphate  (endoplasmic reticulum)
   Genes: UGT1A10 or UGT1A8
   Evidence: PMID 15117964, 9295054

28. 17Beta-Estradiol 17-Dehydrogenase (HMR_2041), EC 1.1.1.62, 1.1.1.64
   H+ [cytosol] + NADPH [endoplasmic reticulum] + Estrone [endoplasmic reticulum] → NADP+ [endoplasmic reticulum] + Estradiol [endoplasmic reticulum]
   Genes: HSD17B6 or HSD17B2 or HSD17B7P2 or HSD17B1 or HSD17B8 or HSD17B7 or HSD17B12 or HSD17B11 or HSD17B8 or HSD17B8 or HSD17B8 or HSD17B8 or HSD17B8
   Evidence: PMID 19027824

29. 3-Oxo-5-Alpha-Steroid 4-Dehydrogenase (SR5AR2r), EC 1.3.99.5
   H+ + NADPH + Androst-4-Ene-3,17-Dione → NADP+ + 5Alpha-Androstane-3,17-Dione  (endoplasmic reticulum)
   Genes: SRD5A1 or SRD5A2
   Evidence: PMID 14643063
   Note: see PMID: 14643063 there are actually two types, but the difference between them lies in optimal pH function - grouped as one reaction at his point to eliminate redundancy. NADP known to be cofactor NJ

30. 3 Alpha-Hydroxysteroid Dehydrogenase (Type 3) (HSD3A1r), EC 1.1.1.225
   H+ + NADH + 5Alpha-Androstane-3,17-Dione ⇌ Androsterone + NAD+  (endoplasmic reticulum)
   Genes: AKR1C4
   Evidence: PMID 14643063, 7650035
   Note: Microsomal rxn see PMID: 14643063 substrate specificity still not clear (nad vs nadp) NJ

31. 17-Beta-Hydroxysteroid Dehydrogenase (Type 7) (HSD17B9r), EC 1.1.1.62
   1.5 Oxygen + Androsterone + H+ + NADPH → 2 H2O + NADP+ + 16Alpha-Hydroxydehydroepiandrosterone  (endoplasmic reticulum)
   Genes: HSD17B7
   Evidence: PMID 14643063
   Note: see PMID: 14643063 inferred use of O2 for oxidation - biochemical details have not yet been experimentally elucidated NJ

32. 3 Beta-Hydroxysteroid Dehydrogenase Type 1 (HSD3B2r), EC 1.1.1.62
   H+ + NADH + 16Alpha-Hydroxydehydroepiandrosterone → H2O + NAD+ + 5Alpha-Androstane-3,17-Dione  (endoplasmic reticulum)
   Genes: HSD3B2
   Evidence: PMID 11384872, 14643063
   Note: see PMID: 14643063 specific cofactors/etc have not yet been determined - largely inferred NJ

33. 3 Alpha-Hydroxysteroid Dehydrogenase (Type 3) (HSD3A2r), EC 1.1.1.225
   H+ + NADPH + 5Alpha-Androstane-3,17-Dione ⇌ Androsterone + NADP+  (endoplasmic reticulum)
   Genes: AKR1C4
   Evidence: PMID 14643063, 7650035
   Note: Microsomal rxn see PMID: 14643063 substrate specificity still not clear (nad vs nadp) NJ

34. UDP-Glucuronosyltransferase 1-10 Precursor, Microsomal (UGT1A3r), EC 2.4.1.17
   Androsterone + Uridine-5'-Diphosphate-Glucuronate → Androsterone 3-Glucosiduronic Acid + Uridine Diphosphate  (endoplasmic reticulum)
   Genes: UGT2B7 or UGT1A10 or UGT2B28 or UGT1A8 or UGT2B17
   Evidence: PMID 11300766, 14643063, 15117964, 9295054

35. 3 Beta-Hydroxysteroid Dehydrogenase Type 1 (HSD3B3r)
   H+ + NADPH + 16Alpha-Hydroxydehydroepiandrosterone → H2O + NADP+ + 5Alpha-Androstane-3,17-Dione  (endoplasmic reticulum)
   Genes: HSD3B2
   Evidence: PMID 11384872, 14643063
   Note: see PMID: 14643063 specific cofactors/etc have not yet been determined - largely inferred NJ

36. Testicular 17-Beta-Hydroxysteroid Dehydrogenase (HSD17B3r), EC 1.1.1.62
   H+ + NADPH + Androst-4-Ene-3,17-Dione → NADP+ + Testosterone  (endoplasmic reticulum)
   Genes: HSD17B3
   Evidence: PMID 12429500
   Note: Human kidney cell line used and Km/Vmax quantified

37. Steryl-Sulfatase (RE1100R), EC 3.1.6.2
   H2O + Cholesterol Sulfate ⇌ H+ + Cholesterol + Sulfate  (endoplasmic reticulum)
   Genes: STS
   Evidence: PMID 10049998, 1606923

38. Steryl-Sulfatase (RE1135R), EC 3.1.6.2
   H2O + Pregnenolone Sulfate ⇌ H+ + Pregnenolone + Sulfate  (endoplasmic reticulum)
   Genes: STS
   Evidence: PMID 10049998, 1606923

39. 3 Beta-Hydroxysteroid Dehydrogenase/Delta 5->4-Isomerase Type I (HSD3B11r), EC 5.3.3.1
   NAD+ + Pregnenolone → H+ + NADH + Progesterone  (endoplasmic reticulum)
   Genes: HSD3B2
   Evidence: PMID 16023337
   Note: progesterone prduction measured after the incubation of human granulosa cells with pregnenolone

40. Cytochrome P450 17A1 (P45017A3r), EC 1.14.99.9
   Oxygen + H+ + NADPH + Progesterone → H2O + NADP+ + 17Alpha-Hydroxyprogesterone  (endoplasmic reticulum)
   Genes: CYP17A1
   Evidence: PMID 7893148
   Note: ER inferred from lit ref  - RETURN AND CHECK AFTER DEEPER LIT SEARCH NJ. Kinetic studies conducted with recombinant e.coli transfected with human p450c17 with progesterone used as substrate and 17alpha-hydroxyprogesterone formation quantified

41. Cytochrome P450 17A1 (P45017A4r), EC 1.14.99.9
   0.5 Oxygen + H+ + NADPH + 17Alpha-Hydroxyprogesterone → Acetaldehyde + H2O + NADP+ + Androst-4-Ene-3,17-Dione  (endoplasmic reticulum)
   Genes: CYP17A1
   Evidence: PMID 12915666
   Note: ER noted in locuslink ref - RETURN AND CHECK AFTER DEEPER LIT SEARCH NJ. Kinetic parameters quantified using microsomal proteins from fetal testicular tissue with tritiated hydroxy-progesterone as substrate

42. Steroid 21-Hydroxylase (P45021A2r), EC 1.14.99.10
   Oxygen + H+ + NADPH + 17Alpha-Hydroxyprogesterone → 11-Deoxycortisol + H2O + NADP+  (endoplasmic reticulum)
   Genes: CYP21A2
   Evidence: PMID 16541276, 18381579, 18381580
   Note: aka CYP21B NJ. human cyp21a2 kinetic activity characterised in transfected cos-1 cells with tritiated hydroxy-progesterone and progesterone as substrates

43. Steroid 21-Hydroxylase (P45021A1r), EC 1.14.99.10
   Oxygen + H+ + NADPH + Progesterone → 11-Deoxycorticosterone + H2O + NADP+  (endoplasmic reticulum)
   Genes: CYP21A2
   Evidence: PMID 16541276, 18381579, 18381580
   Note: aka CYP21B NJ. human cyp21a2 kinetic activity characterised in transfected cos-1 cells with tritiated hydroxy-progesterone and progesterone as substrates

44. Cytochrome P450 17A1 (P45017A1r), EC 1.14.99.9
   Oxygen + H+ + NADPH + Pregnenolone → H2O + NADP+ + 17Alpha-Hydroxypregnenolone  (endoplasmic reticulum)
   Genes: CYP17A1
   Evidence: PMID 7893148
   Note: cytosolic by default - RETURN AND CHECK AFTER DEEPER LIT SEARCH NJ. Kinetic studies conducted with recombinant e.coli transfected with human p450c17 with pregnenolone as substrate

45. 3 Beta-Hydroxysteroid Dehydrogenase/Delta 5->4-Isomerase Type I (HSD3B13r), EC 5.3.3.1
   NAD+ + 17Alpha-Hydroxypregnenolone → H+ + NADH + 17Alpha-Hydroxyprogesterone  (endoplasmic reticulum)
   Genes: HSD3B2
   Evidence: PMID 12205101
   Note: Human 3betaHSD type1 recombinantly expressed in baculovirus, kinetic parameters determined using 17alpha-hydroxypregnenolone as substrate and isomerase activity quantified with dehydroepiandrosterone as substrate

46. Cytochrome P450 17A1 (P45017A2r), EC 1.14.99.9
   0.5 Oxygen + H+ + NADPH + 17Alpha-Hydroxypregnenolone → Acetaldehyde + H2O + NADP+ + 3Beta-Hydroxyandrost-5-En-17-One  (endoplasmic reticulum)
   Genes: CYP17A1
   Evidence: PMID 12915666, 7893148
   Note: ER noted in locuslink ref - RETURN AND CHECK AFTER DEEPER LIT SEARCH NJ. PMID_12915666 quantifies kinetic parameters using microsomal proteins from fetal testicular tissue with tritiated hydroxy-pregnenolone as substrate

47. Steryl-Sulfatase (STS2r), EC 3.1.6.2
   H2O + Estrone 3-Sulfate → H+ + Estrone + Sulfate  (endoplasmic reticulum)
   Genes: STS
   Evidence: PMID 2668275, 6957717

48. Testosterone Sulfotransferase (TSTSTERONESULT), EC 2.8.2.2
   3'-Phosphoadenylyl Sulfate + Testosterone → H+ + Adenosine 3,5-Bismonophosphate + Testosterone Sulfate  (cytosol)
   Genes: SULT2A1 or SULT2A1 or SULT1A3
   Evidence: PMID 1588921, 16399349

49. UDP-Glucuronosyltransferase 1-10 Precursor, Microsomal (UGT1A2r), EC 2.4.1.17
   Bilirubin + 2 Uridine-5'-Diphosphate-Glucuronate → Bis(Beta-Glucosyluronate)Bilirubin + 2 Uridine Diphosphate  (endoplasmic reticulum)
   Genes: UGT1A10 or UGT1A8 or UGT1A6 or UGT1A5 or UGT1A9 or UGT1A1 or UGT1A3 or UGT1A7 or UGT1A4
   Evidence: PMID 15117964, 9295054

50. UDP-Glucuronosyltransferase 1-10 Precursor, Microsomal (UGT1A7r), EC 2.4.1.17
   Uridine-5'-Diphosphate-Glucuronate + 3Alpha-Hydroxy-5Beta-Androstan-17-One → 3Alpha-Hydroxy-5Beta-Androstan-17-One 3-Glucosiduronic Acid + Uridine Diphosphate  (endoplasmic reticulum)
   Genes: UGT1A10 or UGT1A8
   Evidence: PMID 15117964, 9295054

51. Steryl-Sulfatase (RE1099C), EC 3.1.6.2
   H2O + 17Alpha-Hydroxypregnenolone Sulfate ⇌ H+ + Sulfate + 17Alpha-Hydroxypregnenolone  (cytosol)
   Genes: STS
   Evidence: PMID 10049998, 1606923

52. 3 Beta-Hydroxysteroid Dehydrogenase/Delta 5->4-Isomerase Type I (HSD3B13), EC 5.3.3.1
   NAD+ + 17Alpha-Hydroxypregnenolone → H+ + NADH + 17Alpha-Hydroxyprogesterone  (cytosol)
   Genes: HSD3B1
   Evidence: PMID 12205101
   Note: Human 3betaHSD type1 recombinantly expressed in baculovirus, kinetic parameters determined using 17alpha-hydroxypregnenolone as substrate and isomerase activity quantified with dehydroepiandrosterone as substrate

53. RE1096 (RE1096C), EC 2.4.1.17
   Oxygen + NADPH + 17Alpha-Hydroxyprogesterone → H2O + NADP+ + Acetate + Androst-4-Ene-3,17-Dione  (cytosol)
   Evidence: PMID 10049998, 7578007

54. 17Beta-Estradiol 17-Dehydrogenase (RE2766C), EC 1.1.1.62
   NADP+ + Testosterone ⇌ H+ + NADPH + Androst-4-Ene-3,17-Dione  (cytosol)
   Genes: RDH8
   Evidence: PMID 10049998

55. Hydroxylation of Androst-4-Ene-3, 17-Dione (AND19ONEc), EC 1.14.14.1
   Oxygen + H+ + NADPH + Androst-4-Ene-3,17-Dione → H2O + NADP+ + 19-Hydroxyandrost-4-Ene-3,17-Dione  (cytosol)
   Genes: CYP2D6
   Evidence: PMID 21962087
   Note: smiley solution for gap filling

56. Steroid 21-Monooxygenase (HMR_1988), EC 1.14.99.10
   Oxygen + H+ + NADPH + 17Alpha-Hydroxyprogesterone → 11-Deoxycortisol + H2O + NADP+  (cytosol)
   Genes: CYP21A2 or CYP21A2 or CYP21A2
   Evidence: PMID 3487786, 3038528

57. Steroid, Reduced-Adrenal-Ferredoxin:Oxygen Oxidoreductase (11-Hydroxylating) (HMR_1989), EC 1.14.15.4
   Oxygen + H+ + NADPH + 17Alpha-Hydroxyprogesterone → H2O + NADP+ + 4-Pregnene-11Beta,17Alpha-Diol-3,20-Dione  (cytosol)
   Genes: CYP11B1 or CYP11B2
   KEGG R03329

58. Steroid, Hydrogen-Donor:Oxygen Oxidoreductase (17-Alpha-Hydroxylating) (HMR_1991), EC 1.14.99.9
   H2O + NADP+ + 4-Pregnene-11Beta,17Alpha-Diol-3,20-Dione → Oxygen + H+ + NADPH + 11Beta-Hydroxyprogesterone  (cytosol)
   Genes: CYP17A1
   KEGG R04852

59. 11Beta-Hydroxyprogesterone, Hydrogen-Donor:Oxygen Oxidoreductase (21-Hydroxylating) (HMR_1992), EC 1.14.99.10
   Oxygen + H+ + NADPH + 11Beta-Hydroxyprogesterone → H2O + NADP+ + Corticosterone  (cytosol)
   Genes: CYP21A2 or CYP21A2 or CYP21A2
   KEGG R03849

60. RE1134 (RE1134C), EC 2.4.1.17
   Oxygen + NADPH + 17Alpha-Hydroxypregnenolone → H2O + NADP+ + Acetate + 3Beta-Hydroxyandrost-5-En-17-One  (cytosol)
   Evidence: PMID 10049998, 7578007

61. Dehydroepiandrosterone Sulfotransferase (DHEASULT), EC 2.8.2.2
   3'-Phosphoadenylyl Sulfate + 3Beta-Hydroxyandrost-5-En-17-One → H+ + Adenosine 3,5-Bismonophosphate + 3Beta-Hydroxyandrost-5-En-17-One 3-Sulfate  (cytosol)
   Genes: SULT1E1 or SULT2A1 or SULT1A3
   Evidence: PMID 11535246, 1588921

62. Steryl-Sulfatase (STS1), EC 3.1.6.2
   H2O + 3Beta-Hydroxyandrost-5-En-17-One 3-Sulfate → H+ + 3Beta-Hydroxyandrost-5-En-17-One + Sulfate  (cytosol)
   Genes: STS
   Evidence: PMID 2668275, 6957717

63. Steryl-Sulfatase (RE1100C), EC 3.1.6.2
   H2O + Cholesterol Sulfate ⇌ H+ + Cholesterol + Sulfate  (cytosol)
   Genes: STS
   Evidence: PMID 10049998, 1606923

64. Steroid Sulfotransferase (CHSTEROLSULT), EC 2.8.2.2
   3'-Phosphoadenylyl Sulfate + Cholesterol → H+ + Adenosine 3,5-Bismonophosphate + Cholesterol Sulfate  (cytosol)
   Genes: SULT2B1 or SULT1A3
   Evidence: PMID 12145317, 9799594

65. Steryl-Sulfatase (RE1135C), EC 3.1.6.2
   H2O + Pregnenolone Sulfate ⇌ H+ + Sulfate + Pregnenolone  (cytosol)
   Genes: STS
   Evidence: PMID 10049998, 1606923

66. 3 Beta-Hydroxysteroid Dehydrogenase/Delta 5->4-Isomerase Type I (HSD3B11), EC 5.3.3.1
   NAD+ + Pregnenolone → H+ + NADH + Progesterone  (cytosol)
   Genes: HSD3B1
   Evidence: PMID 16023337
   Note: progesterone prduction measured after the incubation of human granulosa cells with pregnenolone

67. Aldo-Keto Reductase Family 1, Member C1 (Chlordecone Reductase (AKR1C1), EC 1.1.1.149
   H+ + NADPH + Progesterone → NADP+ + (20S)-20-Hydroxypregn-4-En-3-One  (cytosol)
   Genes: AKR1C1
   Evidence: PMID 8486699

68. Steroid 17Alpha-Monooxygenase (HMR_1981), EC 1.14.99.9
   Oxygen + H+ + NADPH + Progesterone → H2O + NADP+ + 17Alpha-Hydroxyprogesterone  (cytosol)
   Genes: CYP17A1
   Evidence: PMID 10406467

69. Progesterone, Reduced Ferredoxin:Oxygen Oxidoreductase (11-Hydroxylating) (HMR_1993), EC 1.14.15.4
   Oxygen + H+ + NADPH + Progesterone → H2O + NADP+ + 11Beta-Hydroxyprogesterone  (cytosol)
   Genes: CYP11B1 or CYP11B2
   KEGG R02218

70. Transferred to 1.3.1.30 And 1.3.1.22 (HMR_2002)
   NADP+ + 5Alpha-Pregnane-3,20-Dione ⇌ H+ + NADPH + Progesterone  (cytosol)

71. Steroid 21-Monooxygenase (HMR_2007), EC 1.14.99.10
   Oxygen + H+ + NADPH + Progesterone → 11-Deoxycorticosterone + H2O + NADP+  (cytosol)
   Genes: CYP21A2 or CYP21A2 or CYP21A2
   Evidence: PMID 3487786, 3038528

72. Steroid Sulfotransferase (PRGNLONESULT), EC 2.8.2.2
   3'-Phosphoadenylyl Sulfate + Pregnenolone → H+ + Adenosine 3,5-Bismonophosphate + Pregnenolone Sulfate  (cytosol)
   Genes: SULT2A1 or SULT2B1 or SULT1A3
   Evidence: PMID 12145317, 9799594

73. Formation of 21-Hydroxypregnenolone (21HPRGNLONE), EC 1.14.99.10
   Oxygen + H+ + NADPH + Pregnenolone → H2O + NADP+ + 21-Hydroxypregnenolone  (cytosol)
   Genes: CYP21A2
   Evidence: PMID 21962087
   Note: smiley solution for gap filling

74. Pregnenolone, Hydrogen-Donor:Oxygen Oxidoreductase (21-Hydroxylating) (HMR_1940), EC 1.14.99.10
   Oxygen + H+ + NADPH + Pregnenolone → H2O + NADP+ + 21-Hydroxypregnenolone  (cytosol)
   Genes: CYP21A2 or CYP21A2 or CYP21A2
   KEGG R03784

75. 3Beta-Hydroxy-Delta5-Steroid Dehydrogenase (HMR_1941), EC 1.1.1.145, 5.3.3.1
   NAD+ + 21-Hydroxypregnenolone → 11-Deoxycorticosterone + H+ + NADH  (cytosol)
   Genes: HSD3B1 or HSD3B2
   KEGG R04163

76. 3Beta-Hydroxy-Delta5-Steroid Dehydrogenase (HMR_1979), EC 1.1.1.145
   NAD+ + Pregnenolone → H+ + NADH + Pregn-5-Ene-3,20-Dione  (cytosol)
   Genes: HSD3B1 or HSD3B2
   Evidence: PMID 2243100, 2770297, 1944309, 12832414

77. Steroid Delta-Isomerase (HMR_1980), EC 5.3.3.1
   Pregn-5-Ene-3,20-Dione → Progesterone  (cytosol)
   Genes: HSD3B1 or HSD3B2
   Evidence: PMID 2243100, 2770297, 1944309, 12832414

78. 17Alpha-Hydroxypregnenolone, Hydrogen-Donor:Oxygen Oxidoreductase (21-Hydroxylating) (HMR_1948), EC 1.14.99.10
   Oxygen + H+ + NADPH + 17Alpha-Hydroxypregnenolone → H2O + NADP+ + 17Alpha,21-Dihydroxypregnenolone  (cytosol)
   Genes: CYP21A2 or CYP21A2 or CYP21A2
   KEGG R04675

79. 3Beta-Hydroxy-Delta5-Steroid Dehydrogenase (HMR_1949), EC 1.1.1.145, 5.3.3.1
   NAD+ + 17Alpha,21-Dihydroxypregnenolone → 11-Deoxycortisol + H+ + NADH  (cytosol)
   Genes: HSD3B1 or HSD3B2
   KEGG R04849

80. ESTR2r, EC 6.2.1.2
   H+ + NADH + 16Alpha-Hydroxyestrone → NAD+ + Estriol  (endoplasmic reticulum)

81. HMR 1927 (HMR_1927), EC 1.14.13.-
   Oxygen + H+ + NADPH + Cholesterol → H2O + NADP+ + Cholest-5-En-3Beta,22R-Diol  (mitochondrion)
   Genes: COQ6 or CYP2E1 or CYP4V2
   Evidence: PMID 9578606, 3024157
   KEGG R02723

82. 22Beta-Hydroxycholesterol:Oxygen Oxidoreductase (Side-Chain-Cleaving) (HMR_1928), EC 1.14.15.16
   Oxygen + H+ + NADPH + Cholest-5-En-3Beta,22R-Diol → H2O + NADP+ + Cholest-5-En-3Beta,20R,22R-Triol  (mitochondrion)
   Genes: CYP11A1
   Evidence: PMID 3024157, 9578606
   KEGG R04855

83. 20Alpha, 22Beta-Dihydroxycholesterol, Ferredoxin:Oxygen Oxidoreductase (Side-Chain-Cleaving) (HMR_1929), EC 1.14.15.16
   Oxygen + H+ + NADPH + Cholest-5-En-3Beta,20R,22R-Triol → 2 H2O + NADP+ + 4-Methylpentanal + Pregnenolone  (mitochondrion)
   Genes: CYP11A1
   Evidence: PMID 9578606, 3024157
   KEGG R03933

84. 21-Deoxycortisol, Hydrogen-Donor:Oxygen Oxidoreductase (21-Hydroxylating) (HMR_1990), EC 1.14.99.10
   H2O + NADP+ + Cortisol → Oxygen + H+ + NADPH + 4-Pregnene-11Beta,17Alpha-Diol-3,20-Dione  (cytosol)
   Genes: CYP21A2 or CYP21A2 or CYP21A2
   KEGG R02838

85. 11Beta-Hydroxysteroid Dehydrogenase (HMR_1996), EC 1.1.1.146
   NADP+ + Cortisol → H+ + NADPH + Cortisone  (cytosol)
   Genes: HSD11B1
   Evidence: PMID 1885595

86. 3Alpha, 7Alpha, 12Alpha-Trihydroxy-5Beta-Cholest-24-Enoyl Coenzyme A Hydratase (HMR_1644), EC 4.2.1.107
   H2O + 3Alpha,7Alpha,12Alpha-Trihydroxy-5Beta-Cholest-24-Enoyl Coenzyme A → (24R,25R)-3Alpha,7Alpha,12Alpha,24-Tetrahydroxy-5Beta-Cholestan-26-Oyl Coenzyme A  (mitochondrion)
   Genes: HSD17B4
   Evidence: PMID 10709654

87. 3-Hydroxyacyl Coenzyme A Dehydrogenase (HMR_1651), EC 1.1.1.35, 1.1.1.211
   NAD+ + (24R,25R)-3Alpha,7Alpha,12Alpha,24-Tetrahydroxy-5Beta-Cholestan-26-Oyl Coenzyme A ⇌ H+ + NADH + 3A,7A,12A-Trihydroxy-5B-24-Oxocholestanoyl Coenzyme A  (mitochondrion)
   Genes: HSD17B10 or HADHA or HADH
   Evidence: PMID 10709654

88. Estrogen Sulfotransferase (ESTSULT), EC 2.8.2.4
   3'-Phosphoadenylyl Sulfate + Estrone → H+ + Adenosine 3,5-Bismonophosphate + Estrone 3-Sulfate  (cytosol)
   Genes: SULT1E1 or SULT1A1 or SULT1A1 or SULT1A1 or SULT1A1 or SULT1A1 or SULT1A3
   Evidence: PMID 11535246, 8185618

89. Steryl-Sulfatase (STS2), EC 3.1.6.2
   H2O + Estrone 3-Sulfate → H+ + Estrone + Sulfate  (cytosol)
   Genes: STS
   Evidence: PMID 2668275, 6957717

90. Testicular 17-Beta-Hydroxysteroid Dehydrogenase (HSD17B1), EC 1.1.1.62
   H+ + NADPH + Estrone ⇌ NADP+ + Estradiol  (cytosol)
   Genes: HSD17B1 or HSD17B8
   Evidence: PMID 12943747
   Note: direct enzymatic rates quantified in human brain tissue

Genes: SULT2A1, SULT1A3, AKR1C1, SULT2B1, SULT1E1, SULT1A1, HSD11B1, HSD11B2, HSD17B1, HSD17B8, HSD17B2, HSD17B7, AKR1C4, HSD3B1, HSD3B2, CYP11A1, CYP11B1, CYP11B2, CYP17A1, CYP19A1, CYP1B1, CYP3A4, CYP21A2, CYP3A43, CYP3A7, SRD5A1, SRD5A2, STS, UGT1A8, UGT1A10, UGT1A6, UGT1A5, UGT1A9, UGT1A1, UGT1A3, UGT1A7, UGT1A4, UGT2B7, UGT2B28, UGT2B17, UGT2B4, RDH8, HSD17B3, CYP2D6, HSD17B10, HADHA, HADH, COQ6, CYP2E1, CYP4V2, HSD17B6, HSD17B7P2, HSD17B12, HSD17B11, HSD17B4